Pathway: Shigellosis - Salmonella enterica subsp. arizonae
KEGG pathway ses05131
Organism: Salmonella enterica subsp. arizonae (Prokaryotes > Bacteria > Enterobacteria > Salmonella)
Projected from a reference pathway through KEGG orthologs, so not all of it need apply to this organism.
Class: Human Diseases > Infectious disease: bacterial

[Interactions and regulation (reference wiring, genes placed by orthology)]
- SARI_01910 [ipgD] activates 1-Phosphatidyl-1D-myo-inositol 5-phosphate.

[Genes]
- SARI_00979: hypothetical protein [K02406]
- SARI_00100: hypothetical protein [K03221]
- SARI_01575: hypothetical protein [K03221]
- SARI_01795: hypothetical protein [K07345]
- SARI_02967: hypothetical protein [K07345]
- SARI_02971: hypothetical protein [K07345]
- SARI_01910: hypothetical protein [K13085; EC 3.1.3.78]
- SARI_00091: hypothetical protein [K13284]
- SARI_00088: hypothetical protein [K13285]
- SARI_00089: hypothetical protein [K13286]
- SARI_00090: hypothetical protein [K13287]
- SARI_01482: hypothetical protein [K13450; EC 4.2.3.-]
- SARI_00101: hypothetical protein [K22487]
